HepG2_ecModel_batch (SysBioChalmers/EnzymeConstrained_humanModels): Carnitine shuttle (endoplasmic reticular)
Organism: an organism or community that the file does not name
115 reactions and 1 gene.
The model file names no subsystems; reactions are grouped by the subsystem or pathway that their identifiers have in BiGG, VMH, KEGG or MetaCyc, so a group may be only a fragment of its pathway.

1. HMR_2787
   dodecanoylcarnitine [endoplasmic reticulum] + L-carnitine [cytosol] → dodecanoylcarnitine [cytosol] + L-carnitine [endoplasmic reticulum]
   Genes: SLC22A5

2. (reversible)
   dodecanoylcarnitine [cytosol] + L-carnitine [endoplasmic reticulum] → dodecanoylcarnitine [endoplasmic reticulum] + L-carnitine [cytosol]
   Genes: SLC22A5

3. HMR_2789
   L-carnitine [cytosol] + tridecanoylcarnitine [endoplasmic reticulum] → L-carnitine [endoplasmic reticulum] + tridecanoylcarnitine [cytosol]
   Genes: SLC22A5

4. HMR_2825
   L-carnitine [endoplasmic reticulum] + L-oleoylcarnitine [cytosol] → L-carnitine [cytosol] + L-oleoylcarnitine [endoplasmic reticulum]
   Genes: SLC22A5

5. HMR_2791
   L-carnitine [cytosol] + tetradecanoylcarnitine [endoplasmic reticulum] → L-carnitine [endoplasmic reticulum] + tetradecanoylcarnitine [cytosol]
   Genes: SLC22A5

6. HMR_2829
   (9E)-octadecenoylcarnitine [cytosol] + L-carnitine [endoplasmic reticulum] → (9E)-octadecenoylcarnitine [endoplasmic reticulum] + L-carnitine [cytosol]
   Genes: SLC22A5

7. HMR_2793
   L-carnitine [cytosol] + tetradecenoylcarnitine(5) [endoplasmic reticulum] → L-carnitine [endoplasmic reticulum] + tetradecenoylcarnitine(5) [cytosol]
   Genes: SLC22A5

8. HMR_2833
   (6Z,9Z)-octadecadienoylcarnitine [cytosol] + L-carnitine [endoplasmic reticulum] → (6Z,9Z)-octadecadienoylcarnitine [endoplasmic reticulum] + L-carnitine [cytosol]
   Genes: SLC22A5

9. HMR_2795
   L-carnitine [cytosol] + tetradecenoylcarnitine(7) [endoplasmic reticulum] → L-carnitine [endoplasmic reticulum] + tetradecenoylcarnitine(7) [cytosol]
   Genes: SLC22A5

10. HMR_2845
   (8Z,11Z)-eicosadienoylcarnitine [cytosol] + L-carnitine [endoplasmic reticulum] → (8Z,11Z)-eicosadienoylcarnitine [endoplasmic reticulum] + L-carnitine [cytosol]
   Genes: SLC22A5

11. (reversible)
   (8Z,11Z)-eicosadienoylcarnitine [endoplasmic reticulum] + L-carnitine [cytosol] → (8Z,11Z)-eicosadienoylcarnitine [cytosol] + L-carnitine [endoplasmic reticulum]
   Genes: SLC22A5

12. HMR_2847
   (5Z,8Z,11Z)-eicosatrienoylcarnitine [cytosol] + L-carnitine [endoplasmic reticulum] → (5Z,8Z,11Z)-eicosatrienoylcarnitine [endoplasmic reticulum] + L-carnitine [cytosol]
   Genes: SLC22A5

13. (reversible)
   (5Z,8Z,11Z)-eicosatrienoylcarnitine [endoplasmic reticulum] + L-carnitine [cytosol] → (5Z,8Z,11Z)-eicosatrienoylcarnitine [cytosol] + L-carnitine [endoplasmic reticulum]
   Genes: SLC22A5

14. HMR 2861
   (6Z,9Z,12Z,15Z)-octadecatetraenoylcarnitine [cytosol] + L-carnitine [endoplasmic reticulum] → (6Z,9Z,12Z,15Z)-octadecatetraenoylcarnitine [endoplasmic reticulum] + L-carnitine [cytosol]
   Genes: SLC22A5

15. (reversible)
   (6Z,9Z,12Z,15Z)-octadecatetraenoylcarnitine [endoplasmic reticulum] + L-carnitine [cytosol] → (6Z,9Z,12Z,15Z)-octadecatetraenoylcarnitine [cytosol] + L-carnitine [endoplasmic reticulum]
   Genes: SLC22A5

16. HMR_2863
   (8Z,11Z,14Z,17Z)-eicosatetraenoylcarnitine [cytosol] + L-carnitine [endoplasmic reticulum] → (8Z,11Z,14Z,17Z)-eicosatetraenoylcarnitine [endoplasmic reticulum] + L-carnitine [cytosol]
   Genes: SLC22A5

17. (reversible)
   (8Z,11Z,14Z,17Z)-eicosatetraenoylcarnitine [endoplasmic reticulum] + L-carnitine [cytosol] → (8Z,11Z,14Z,17Z)-eicosatetraenoylcarnitine [cytosol] + L-carnitine [endoplasmic reticulum]
   Genes: SLC22A5

18. HMR 2865
   (5Z,8Z,11Z,14Z,17Z)-eicosapentaenoylcarnitine [cytosol] + L-carnitine [endoplasmic reticulum] → (5Z,8Z,11Z,14Z,17Z)-eicosapentaenoylcarnitine [endoplasmic reticulum] + L-carnitine [cytosol]
   Genes: SLC22A5

19. (reversible)
   (5Z,8Z,11Z,14Z,17Z)-eicosapentaenoylcarnitine [endoplasmic reticulum] + L-carnitine [cytosol] → (5Z,8Z,11Z,14Z,17Z)-eicosapentaenoylcarnitine [cytosol] + L-carnitine [endoplasmic reticulum]
   Genes: SLC22A5

20. HMR_2867
   (7Z,10Z,13Z,16Z,19Z)-docosapentaenoylcarnitine [cytosol] + L-carnitine [endoplasmic reticulum] → (7Z,10Z,13Z,16Z,19Z)-docosapentaenoylcarnitine [endoplasmic reticulum] + L-carnitine [cytosol]
   Genes: SLC22A5

21. (reversible)
   (7Z,10Z,13Z,16Z,19Z)-docosapentaenoylcarnitine [endoplasmic reticulum] + L-carnitine [cytosol] → (7Z,10Z,13Z,16Z,19Z)-docosapentaenoylcarnitine [cytosol] + L-carnitine [endoplasmic reticulum]
   Genes: SLC22A5

22. HMR_2871
   (11Z,14Z,17Z)-eicosatrienoylcarnitine [cytosol] + L-carnitine [endoplasmic reticulum] → (11Z,14Z,17Z)-eicosatrienoylcarnitine [endoplasmic reticulum] + L-carnitine [cytosol]
   Genes: SLC22A5

23. (reversible)
   (11Z,14Z,17Z)-eicosatrienoylcarnitine [endoplasmic reticulum] + L-carnitine [cytosol] → (11Z,14Z,17Z)-eicosatrienoylcarnitine [cytosol] + L-carnitine [endoplasmic reticulum]
   Genes: SLC22A5

24. HMR_2873
   13,16,19-docosatrienoylcarnitine [cytosol] + L-carnitine [endoplasmic reticulum] → 13,16,19-docosatrienoylcarnitine [endoplasmic reticulum] + L-carnitine [cytosol]
   Genes: SLC22A5

25. (reversible)
   13,16,19-docosatrienoylcarnitine [endoplasmic reticulum] + L-carnitine [cytosol] → 13,16,19-docosatrienoylcarnitine [cytosol] + L-carnitine [endoplasmic reticulum]
   Genes: SLC22A5

26. HMR_2875
   10,13,16,19-docosatetraenoylcarnitine [cytosol] + L-carnitine [endoplasmic reticulum] → 10,13,16,19-docosatetraenoylcarnitine [endoplasmic reticulum] + L-carnitine [cytosol]
   Genes: SLC22A5

27. (reversible)
   10,13,16,19-docosatetraenoylcarnitine [endoplasmic reticulum] + L-carnitine [cytosol] → 10,13,16,19-docosatetraenoylcarnitine [cytosol] + L-carnitine [endoplasmic reticulum]
   Genes: SLC22A5

28. HMR_2878
   12,15,18,21-tetracosatetraenoylcarnitine [cytosol] + L-carnitine [endoplasmic reticulum] → 12,15,18,21-tetracosatetraenoylcarnitine [endoplasmic reticulum] + L-carnitine [cytosol]
   Genes: SLC22A5

29. (reversible)
   12,15,18,21-tetracosatetraenoylcarnitine [endoplasmic reticulum] + L-carnitine [cytosol] → 12,15,18,21-tetracosatetraenoylcarnitine [cytosol] + L-carnitine [endoplasmic reticulum]
   Genes: SLC22A5

30. HMR_2898
   (4Z,7Z,10Z,13Z,16Z)-docosapentaenoylcarnitine [cytosol] + L-carnitine [endoplasmic reticulum] → (4Z,7Z,10Z,13Z,16Z)-docosapentaenoylcarnitine [endoplasmic reticulum] + L-carnitine [cytosol]
   Genes: SLC22A5

31. (reversible)
   (4Z,7Z,10Z,13Z,16Z)-docosapentaenoylcarnitine [endoplasmic reticulum] + L-carnitine [cytosol] → (4Z,7Z,10Z,13Z,16Z)-docosapentaenoylcarnitine [cytosol] + L-carnitine [endoplasmic reticulum]
   Genes: SLC22A5

32. HMR_2902
   (13Z,16Z)-docosadienoylcarnitine [cytosol] + L-carnitine [endoplasmic reticulum] → (13Z,16Z)-docosadienoylcarnitine [endoplasmic reticulum] + L-carnitine [cytosol]
   Genes: SLC22A5

33. (reversible)
   (13Z,16Z)-docosadienoylcarnitine [endoplasmic reticulum] + L-carnitine [cytosol] → (13Z,16Z)-docosadienoylcarnitine [cytosol] + L-carnitine [endoplasmic reticulum]
   Genes: SLC22A5

34. HMR_2904
   10,13,16-docosatrienoylcarnitine [cytosol] + L-carnitine [endoplasmic reticulum] → 10,13,16-docosatrienoylcarnitine [endoplasmic reticulum] + L-carnitine [cytosol]
   Genes: SLC22A5

35. (reversible)
   10,13,16-docosatrienoylcarnitine [endoplasmic reticulum] + L-carnitine [cytosol] → 10,13,16-docosatrienoylcarnitine [cytosol] + L-carnitine [endoplasmic reticulum]
   Genes: SLC22A5

36. HMR_2913
   (15Z)-tetracosenoylcarnitine [cytosol] + L-carnitine [endoplasmic reticulum] → (15Z)-tetracosenoylcarnitine [endoplasmic reticulum] + L-carnitine [cytosol]
   Genes: SLC22A5

37. (reversible)
   (15Z)-tetracosenoylcarnitine [endoplasmic reticulum] + L-carnitine [cytosol] → (15Z)-tetracosenoylcarnitine [cytosol] + L-carnitine [endoplasmic reticulum]
   Genes: SLC22A5

38. HMR_2922
   (9Z,12Z,15Z,18Z,21Z)-tetracosapentaenoylcarnitine [cytosol] + L-carnitine [endoplasmic reticulum] → (9Z,12Z,15Z,18Z,21Z)-tetracosapentaenoylcarnitine [endoplasmic reticulum] + L-carnitine [cytosol]
   Genes: SLC22A5

39. (reversible)
   (9Z,12Z,15Z,18Z,21Z)-tetracosapentaenoylcarnitine [endoplasmic reticulum] + L-carnitine [cytosol] → (9Z,12Z,15Z,18Z,21Z)-tetracosapentaenoylcarnitine [cytosol] + L-carnitine [endoplasmic reticulum]
   Genes: SLC22A5

40. HMR_2925
   (9Z,12Z,15Z,18Z)-tetracosatetraenoylcarnitine [cytosol] + L-carnitine [endoplasmic reticulum] → (9Z,12Z,15Z,18Z)-tetracosatetraenoylcarnitine [endoplasmic reticulum] + L-carnitine [cytosol]
   Genes: SLC22A5

41. (reversible)
   (9Z,12Z,15Z,18Z)-tetracosatetraenoylcarnitine [endoplasmic reticulum] + L-carnitine [cytosol] → (9Z,12Z,15Z,18Z)-tetracosatetraenoylcarnitine [cytosol] + L-carnitine [endoplasmic reticulum]
   Genes: SLC22A5

42. HMR_2928
   (6Z,9Z,12Z,15Z,18Z)-tetracosapentaenoylcarnitine [cytosol] + L-carnitine [endoplasmic reticulum] → (6Z,9Z,12Z,15Z,18Z)-tetracosapentaenoylcarnitine [endoplasmic reticulum] + L-carnitine [cytosol]
   Genes: SLC22A5

43. (reversible)
   (6Z,9Z,12Z,15Z,18Z)-tetracosapentaenoylcarnitine [endoplasmic reticulum] + L-carnitine [cytosol] → (6Z,9Z,12Z,15Z,18Z)-tetracosapentaenoylcarnitine [cytosol] + L-carnitine [endoplasmic reticulum]
   Genes: SLC22A5

44. HMR_2931
   (6Z,9Z,12Z,15Z,18Z,21Z)-tetracosahexaenoylcarnitine [cytosol] + L-carnitine [endoplasmic reticulum] → (6Z,9Z,12Z,15Z,18Z,21Z)-tetracosahexaenoylcarnitine [endoplasmic reticulum] + L-carnitine [cytosol]
   Genes: SLC22A5

45. (reversible)
   (6Z,9Z,12Z,15Z,18Z,21Z)-tetracosahexaenoylcarnitine [endoplasmic reticulum] + L-carnitine [cytosol] → (6Z,9Z,12Z,15Z,18Z,21Z)-tetracosahexaenoylcarnitine [cytosol] + L-carnitine [endoplasmic reticulum]
   Genes: SLC22A5

46. (reversible)
   L-carnitine [endoplasmic reticulum] + tridecanoylcarnitine [cytosol] → L-carnitine [cytosol] + tridecanoylcarnitine [endoplasmic reticulum]
   Genes: SLC22A5

47. HMR_2797
   L-carnitine [cytosol] + tetradecenoylcarnitine(9) [endoplasmic reticulum] → L-carnitine [endoplasmic reticulum] + tetradecenoylcarnitine(9) [cytosol]
   Genes: SLC22A5

48. (reversible)
   L-carnitine [endoplasmic reticulum] + tetradecanoylcarnitine [cytosol] → L-carnitine [cytosol] + tetradecanoylcarnitine [endoplasmic reticulum]
   Genes: SLC22A5

49. HMR_2799
   L-carnitine [cytosol] + pentadecanoylcarnitine [endoplasmic reticulum] → L-carnitine [endoplasmic reticulum] + pentadecanoylcarnitine [cytosol]
   Genes: SLC22A5

50. (reversible)
   L-carnitine [endoplasmic reticulum] + tetradecenoylcarnitine(5) [cytosol] → L-carnitine [cytosol] + tetradecenoylcarnitine(5) [endoplasmic reticulum]
   Genes: SLC22A5

51. HMR_2801
   L-carnitine [cytosol] + L-palmitoylcarnitine [endoplasmic reticulum] → L-carnitine [endoplasmic reticulum] + L-palmitoylcarnitine [cytosol]
   Genes: SLC22A5

52. (reversible)
   L-carnitine [endoplasmic reticulum] + tetradecenoylcarnitine(7) [cytosol] → L-carnitine [cytosol] + tetradecenoylcarnitine(7) [endoplasmic reticulum]
   Genes: SLC22A5

53. HMR_2805
   hexadecenoylcarnitine(9) [endoplasmic reticulum] + L-carnitine [cytosol] → hexadecenoylcarnitine(9) [cytosol] + L-carnitine [endoplasmic reticulum]
   Genes: SLC22A5

54. (reversible)
   hexadecenoylcarnitine(9) [cytosol] + L-carnitine [endoplasmic reticulum] → hexadecenoylcarnitine(9) [endoplasmic reticulum] + L-carnitine [cytosol]
   Genes: SLC22A5

55. HMR_2807
   L-carnitine [cytosol] + palmitoleoyl-carnitine [endoplasmic reticulum] → L-carnitine [endoplasmic reticulum] + palmitoleoyl-carnitine [cytosol]
   Genes: SLC22A5

56. (reversible)
   L-carnitine [endoplasmic reticulum] + tetradecenoylcarnitine(9) [cytosol] → L-carnitine [cytosol] + tetradecenoylcarnitine(9) [endoplasmic reticulum]
   Genes: SLC22A5

57. HMR_2811
   heptadecanoylcarnitine [endoplasmic reticulum] + L-carnitine [cytosol] → heptadecanoylcarnitine [cytosol] + L-carnitine [endoplasmic reticulum]
   Genes: SLC22A5

58. (reversible)
   heptadecanoylcarnitine [cytosol] + L-carnitine [endoplasmic reticulum] → heptadecanoylcarnitine [endoplasmic reticulum] + L-carnitine [cytosol]
   Genes: SLC22A5

59. HMR_2813
   heptadecenoylcarnitine(7) [endoplasmic reticulum] + L-carnitine [cytosol] → heptadecenoylcarnitine(7) [cytosol] + L-carnitine [endoplasmic reticulum]
   Genes: SLC22A5

60. (reversible)
   heptadecenoylcarnitine(7) [cytosol] + L-carnitine [endoplasmic reticulum] → heptadecenoylcarnitine(7) [endoplasmic reticulum] + L-carnitine [cytosol]
   Genes: SLC22A5

61. HMR_2815
   heptadecenoylcarnitine(8) [endoplasmic reticulum] + L-carnitine [cytosol] → heptadecenoylcarnitine(8) [cytosol] + L-carnitine [endoplasmic reticulum]
   Genes: SLC22A5

62. (reversible)
   heptadecenoylcarnitine(8) [cytosol] + L-carnitine [endoplasmic reticulum] → heptadecenoylcarnitine(8) [endoplasmic reticulum] + L-carnitine [cytosol]
   Genes: SLC22A5

63. HMR 2817
   L-carnitine [cytosol] + stearoylcarnitine [endoplasmic reticulum] → L-carnitine [endoplasmic reticulum] + stearoylcarnitine [cytosol]
   Genes: SLC22A5

64. (reversible)
   L-carnitine [endoplasmic reticulum] + pentadecanoylcarnitine [cytosol] → L-carnitine [cytosol] + pentadecanoylcarnitine [endoplasmic reticulum]
   Genes: SLC22A5

65. HMR 2821
   L-carnitine [cytosol] + octadecenoylcarnitine(5) [endoplasmic reticulum] → L-carnitine [endoplasmic reticulum] + octadecenoylcarnitine(5) [cytosol]
   Genes: SLC22A5

66. (reversible)
   L-carnitine [endoplasmic reticulum] + L-palmitoylcarnitine [cytosol] → L-carnitine [cytosol] + L-palmitoylcarnitine [endoplasmic reticulum]
   Genes: SLC22A5

67. HMR_2823
   L-carnitine [cytosol] + octadecenoylcarnitine(7) [endoplasmic reticulum] → L-carnitine [endoplasmic reticulum] + octadecenoylcarnitine(7) [cytosol]
   Genes: SLC22A5

68. (reversible)
   L-carnitine [endoplasmic reticulum] + palmitoleoyl-carnitine [cytosol] → L-carnitine [cytosol] + palmitoleoyl-carnitine [endoplasmic reticulum]
   Genes: SLC22A5

69. HMR_2831
   L-carnitine [cytosol] + octadecenoylcarnitine(11) [endoplasmic reticulum] → L-carnitine [endoplasmic reticulum] + octadecenoylcarnitine(11) [cytosol]
   Genes: SLC22A5

70. (reversible)
   L-carnitine [endoplasmic reticulum] + stearoylcarnitine [cytosol] → L-carnitine [cytosol] + stearoylcarnitine [endoplasmic reticulum]
   Genes: SLC22A5

71. HMR_2835
   L-carnitine [cytosol] + nonadecanoylcarnitine [endoplasmic reticulum] → L-carnitine [endoplasmic reticulum] + nonadecanoylcarnitine [cytosol]
   Genes: SLC22A5

72. (reversible)
   L-carnitine [endoplasmic reticulum] + octadecenoylcarnitine(5) [cytosol] → L-carnitine [cytosol] + octadecenoylcarnitine(5) [endoplasmic reticulum]
   Genes: SLC22A5

73. HMR_2837
   eicosanoylcarnitine [endoplasmic reticulum] + L-carnitine [cytosol] → eicosanoylcarnitine [cytosol] + L-carnitine [endoplasmic reticulum]
   Genes: SLC22A5

74. (reversible)
   eicosanoylcarnitine [cytosol] + L-carnitine [endoplasmic reticulum] → eicosanoylcarnitine [endoplasmic reticulum] + L-carnitine [cytosol]
   Genes: SLC22A5

75. HMR_2839
   eicosenoylcarnitine(9) [endoplasmic reticulum] + L-carnitine [cytosol] → eicosenoylcarnitine(9) [cytosol] + L-carnitine [endoplasmic reticulum]
   Genes: SLC22A5

76. (reversible)
   eicosenoylcarnitine(9) [cytosol] + L-carnitine [endoplasmic reticulum] → eicosenoylcarnitine(9) [endoplasmic reticulum] + L-carnitine [cytosol]
   Genes: SLC22A5

77. HMR_2841
   eicosenoylcarnitine(11) [endoplasmic reticulum] + L-carnitine [cytosol] → eicosenoylcarnitine(11) [cytosol] + L-carnitine [endoplasmic reticulum]
   Genes: SLC22A5

78. (reversible)
   eicosenoylcarnitine(11) [cytosol] + L-carnitine [endoplasmic reticulum] → eicosenoylcarnitine(11) [endoplasmic reticulum] + L-carnitine [cytosol]
   Genes: SLC22A5

79. HMR_2843
   eicosenoylcarnitine(7) [endoplasmic reticulum] + L-carnitine [cytosol] → eicosenoylcarnitine(7) [cytosol] + L-carnitine [endoplasmic reticulum]
   Genes: SLC22A5

80. (reversible)
   eicosenoylcarnitine(7) [cytosol] + L-carnitine [endoplasmic reticulum] → eicosenoylcarnitine(7) [endoplasmic reticulum] + L-carnitine [cytosol]
   Genes: SLC22A5

81. HMR_2849
   heneicosanoylcarnitine [endoplasmic reticulum] + L-carnitine [cytosol] → heneicosanoylcarnitine [cytosol] + L-carnitine [endoplasmic reticulum]
   Genes: SLC22A5

82. (reversible)
   heneicosanoylcarnitine [cytosol] + L-carnitine [endoplasmic reticulum] → heneicosanoylcarnitine [endoplasmic reticulum] + L-carnitine [cytosol]
   Genes: SLC22A5

83. HMR 2851
   docosanoylcarnitine [endoplasmic reticulum] + L-carnitine [cytosol] → docosanoylcarnitine [cytosol] + L-carnitine [endoplasmic reticulum]
   Genes: SLC22A5

84. (reversible)
   docosanoylcarnitine [cytosol] + L-carnitine [endoplasmic reticulum] → docosanoylcarnitine [endoplasmic reticulum] + L-carnitine [cytosol]
   Genes: SLC22A5

85. HMR_2853
   docosenoylcarnitine [endoplasmic reticulum] + L-carnitine [cytosol] → docosenoylcarnitine [cytosol] + L-carnitine [endoplasmic reticulum]
   Genes: SLC22A5

86. (reversible)
   docosenoylcarnitine [cytosol] + L-carnitine [endoplasmic reticulum] → docosenoylcarnitine [endoplasmic reticulum] + L-carnitine [cytosol]
   Genes: SLC22A5

87. HMR_2855
   docosenoylcarnitine(11) [endoplasmic reticulum] + L-carnitine [cytosol] → docosenoylcarnitine(11) [cytosol] + L-carnitine [endoplasmic reticulum]
   Genes: SLC22A5

88. (reversible)
   docosenoylcarnitine(11) [cytosol] + L-carnitine [endoplasmic reticulum] → docosenoylcarnitine(11) [endoplasmic reticulum] + L-carnitine [cytosol]
   Genes: SLC22A5

89. HMR 2857
   L-carnitine [cytosol] + octadecatrienoylcarnitine [endoplasmic reticulum] → L-carnitine [endoplasmic reticulum] + octadecatrienoylcarnitine [cytosol]
   Genes: SLC22A5

90. (reversible)
   L-carnitine [endoplasmic reticulum] + octadecenoylcarnitine(7) [cytosol] → L-carnitine [cytosol] + octadecenoylcarnitine(7) [endoplasmic reticulum]
   Genes: SLC22A5

91. HMR_2869
   docosahexaenoylcarnitine [endoplasmic reticulum] + L-carnitine [cytosol] → docosahexaenoylcarnitine [cytosol] + L-carnitine [endoplasmic reticulum]
   Genes: SLC22A5

92. (reversible)
   docosahexaenoylcarnitine [cytosol] + L-carnitine [endoplasmic reticulum] → docosahexaenoylcarnitine [endoplasmic reticulum] + L-carnitine [cytosol]
   Genes: SLC22A5

93. HMR_2880
   L-carnitine [cytosol] + linoleic-carnitine [endoplasmic reticulum] → L-carnitine [endoplasmic reticulum] + linoleic-carnitine [cytosol]
   Genes: SLC22A5

94. (reversible)
   L-carnitine [endoplasmic reticulum] + octadecenoylcarnitine(11) [cytosol] → L-carnitine [cytosol] + octadecenoylcarnitine(11) [endoplasmic reticulum]
   Genes: SLC22A5

95. HMR 2884
   gamma-linolenoylcarnitine [endoplasmic reticulum] + L-carnitine [cytosol] → gamma-linolenoylcarnitine [cytosol] + L-carnitine [endoplasmic reticulum]
   Genes: SLC22A5

96. (reversible)
   gamma-linolenoylcarnitine [cytosol] + L-carnitine [endoplasmic reticulum] → gamma-linolenoylcarnitine [endoplasmic reticulum] + L-carnitine [cytosol]
   Genes: SLC22A5

97. HMR 2888
   eicosatrienoylcarnitine [endoplasmic reticulum] + L-carnitine [cytosol] → eicosatrienoylcarnitine [cytosol] + L-carnitine [endoplasmic reticulum]
   Genes: SLC22A5

98. (reversible)
   eicosatrienoylcarnitine [cytosol] + L-carnitine [endoplasmic reticulum] → eicosatrienoylcarnitine [endoplasmic reticulum] + L-carnitine [cytosol]
   Genes: SLC22A5

99. HMR_2892
   arachidonyl-carnitine [endoplasmic reticulum] + L-carnitine [cytosol] → arachidonyl-carnitine [cytosol] + L-carnitine [endoplasmic reticulum]
   Genes: SLC22A5

100. (reversible)
   arachidonyl-carnitine [cytosol] + L-carnitine [endoplasmic reticulum] → arachidonyl-carnitine [endoplasmic reticulum] + L-carnitine [cytosol]
   Genes: SLC22A5

101. HMR_2896
   L-carnitine [cytosol] + ocosatetraenoylcarnitine [endoplasmic reticulum] → L-carnitine [endoplasmic reticulum] + ocosatetraenoylcarnitine [cytosol]
   Genes: SLC22A5

102. (reversible)
   L-carnitine [endoplasmic reticulum] + nonadecanoylcarnitine [cytosol] → L-carnitine [cytosol] + nonadecanoylcarnitine [endoplasmic reticulum]
   Genes: SLC22A5

103. HMR_2900
   eicosadienoylcarnitine [endoplasmic reticulum] + L-carnitine [cytosol] → eicosadienoylcarnitine [cytosol] + L-carnitine [endoplasmic reticulum]
   Genes: SLC22A5

104. (reversible)
   eicosadienoylcarnitine [cytosol] + L-carnitine [endoplasmic reticulum] → eicosadienoylcarnitine [endoplasmic reticulum] + L-carnitine [cytosol]
   Genes: SLC22A5

105. HMR_2907
   L-carnitine [cytosol] + tricosanoylcarnitine [endoplasmic reticulum] → L-carnitine [endoplasmic reticulum] + tricosanoylcarnitine [cytosol]
   Genes: SLC22A5

106. (reversible)
   L-carnitine [endoplasmic reticulum] + octadecatrienoylcarnitine [cytosol] → L-carnitine [cytosol] + octadecatrienoylcarnitine [endoplasmic reticulum]
   Genes: SLC22A5

107. HMR_2910
   L-carnitine [cytosol] + tetracosanoylcarnitine [endoplasmic reticulum] → L-carnitine [endoplasmic reticulum] + tetracosanoylcarnitine [cytosol]
   Genes: SLC22A5

108. (reversible)
   L-carnitine [endoplasmic reticulum] + linoleic-carnitine [cytosol] → L-carnitine [cytosol] + linoleic-carnitine [endoplasmic reticulum]
   Genes: SLC22A5

109. HMR_2916
   hexacosanoylcarnitine [endoplasmic reticulum] + L-carnitine [cytosol] → hexacosanoylcarnitine [cytosol] + L-carnitine [endoplasmic reticulum]
   Genes: SLC22A5

110. (reversible)
   hexacosanoylcarnitine [cytosol] + L-carnitine [endoplasmic reticulum] → hexacosanoylcarnitine [endoplasmic reticulum] + L-carnitine [cytosol]
   Genes: SLC22A5

111. HMR_2919
   hexacosenoylcarnitine [endoplasmic reticulum] + L-carnitine [cytosol] → hexacosenoylcarnitine [cytosol] + L-carnitine [endoplasmic reticulum]
   Genes: SLC22A5

112. (reversible)
   hexacosenoylcarnitine [cytosol] + L-carnitine [endoplasmic reticulum] → hexacosenoylcarnitine [endoplasmic reticulum] + L-carnitine [cytosol]
   Genes: SLC22A5

113. (reversible)
   L-carnitine [endoplasmic reticulum] + ocosatetraenoylcarnitine [cytosol] → L-carnitine [cytosol] + ocosatetraenoylcarnitine [endoplasmic reticulum]
   Genes: SLC22A5

114. (reversible)
   L-carnitine [endoplasmic reticulum] + tricosanoylcarnitine [cytosol] → L-carnitine [cytosol] + tricosanoylcarnitine [endoplasmic reticulum]
   Genes: SLC22A5

115. (reversible)
   L-carnitine [endoplasmic reticulum] + tetracosanoylcarnitine [cytosol] → L-carnitine [cytosol] + tetracosanoylcarnitine [endoplasmic reticulum]
   Genes: SLC22A5